beta-Alanine metabolism in Variovorax paradoxus (strain S110)
Subsystem of Path2Models BMID000000140234, a genome-scale metabolic model of Variovorax paradoxus (strain S110). It holds 13 reactions and 34 genes.
The model assigns no subsystems; reactions are grouped by the KEGG pathway of their KEGG reaction, so a group may be only a fragment of its pathway. Arrows are two-way because the pipeline did not curate directions.

1. 5,6-Dihydrouracil amidohydrolase, EC 3.5.2.2
   H2O + 5,6-dihydrouracil <-> H(+) + N-carbamoyl-beta-alaninate  (intracellular)
   Genes: Vapar_4277 or Vapar_5601 or Vapar_6048

2. 4-aminobutanal:NAD+ 1-oxidoreductase, EC 1.2.1.-, 1.2.1.19, 1.2.1.3
   H2O + 4-ammoniobutanal + NAD(+) <-> 2 H(+) + NADH(2-) + 4-aminobutanoate  (intracellular)
   Genes: Vapar_0310 or Vapar_1043 or Vapar_1651 or Vapar_1732 or Vapar_2344 or Vapar_5690 or Vapar_6271

3. 3-Oxopropanoate:NAD+ oxidoreductase (decarboxylating, CoA-acetylating), EC 1.2.1.-, 1.2.1.18, 1.2.1.27
   CoA + 3-oxopropanoate + NAD(+) <-> NADH(2-) + CO(2) + acetyl-CoA(4-)  (intracellular)
   Genes: Vapar_3257 or Vapar_3271

4. malonyl-CoA carboxy-lyase (acetyl-CoA-forming), EC 4.1.1.9
   H(+) + malonyl-CoA(5-) <-> CO(2) + acetyl-CoA(4-)  (intracellular)
   Genes: Vapar_2536

5. 3-Oxopropanoate:NADP+ oxidoreductase (decarboxylating, CoA-acetylating), EC 1.2.1.-, 1.2.1.18
   CO(2) + acetyl-CoA(4-) + NADPH <-> CoA + 3-oxopropanoate + NADP(+)  (intracellular)
   Genes: Vapar_3257 or Vapar_3271

6. L-Alanine:3-oxopropanoate aminotransferase, EC 2.6.1.18
   3-oxopropanoate + L-alanine zwitterion <-> beta-alanine zwitterion + pyruvate  (intracellular)
   Genes: Vapar_1578 or Vapar_4788 or Vapar_4695

7. beta-alanine:2-oxoglutarate aminotransferase, EC 2.6.1.19, 2.6.1.55
   3-oxopropanoate + L-glutamate <-> beta-alanine zwitterion + 2-oxoglutarate  (intracellular)
   Genes: Vapar_4695 or Vapar_1578 or Vapar_4788

8. (R)-Pantoate:beta-alanine ligase (AMP-forming), EC 6.3.2.1
   H(+) + diphosphate(3-) + AMP + (R)-pantothenate <-> beta-alanine zwitterion + ATP + (R)-pantoate  (intracellular)
   Genes: Vapar_4094

9. L-aspartate 1-carboxy-lyase (beta-alanine-forming), EC 4.1.1.11, 4.1.1.15
   H(+) + L-aspartate(1-) <-> CO(2) + beta-alanine zwitterion  (intracellular)
   Genes: Vapar_2075 or Vapar_6002

10. 3-aminopropanal:NAD+ oxidoreductase, EC 1.2.1.-, 1.2.1.19, 1.2.1.3, 1.2.1.5, 1.2.1.8
   H2O + 3-ammoniopropanal + NAD(+) <-> 2 H(+) + NADH(2-) + beta-alanine zwitterion  (intracellular)
   Genes: Vapar_0310 or Vapar_1043 or Vapar_1651 or Vapar_1732 or Vapar_2344 or Vapar_5690 or Vapar_6271

11. S-adenosylmethioninamine:spermidine 3-aminopropyltransferase, EC 2.5.1.16, 2.5.1.22
   H(+) + 5'-S-methyl-5'-thioadenosine + spermine(4+) <-> spermidine(3+) + S-adenosylmethioninaminium  (intracellular)
   Genes: Vapar_5266

12. Propanoyl-CoA:(acceptor) 2,3-oxidoreductase, EC 1.3.8.7, 1.3.99.3
   H(+) + propionyl-CoA(4-) + FAD <-> H(+) + FADH2 + acryloyl-CoA(4-)  (intracellular)
   Genes: Vapar_0443 or Vapar_1312 or Vapar_2628 or Vapar_4712 or Vapar_5041 or Vapar_5772 or Vapar_6158 or Vapar_6219

13. 3-Hydroxypropionyl-CoA hydro-lyase, EC 4.2.1.116, 4.2.1.17
   H2O + acryloyl-CoA(4-) <-> 3-hydroxypropanoyl-CoA(4-)  (intracellular)
   Genes: Vapar_1778 or Vapar_3643 or Vapar_4646 or Vapar_5498 or Vapar_5872 or Vapar_5874